One subsystem of 585529.3 (emmamglass/ProbioticsAndWomensHealth), a genome-scale metabolic model of Corynebacterium genitalium ATCC 33030: 10 reactions and 20 genes.
The model file names no subsystems; reactions are grouped by the subsystem or pathway that their identifiers have in BiGG, VMH, KEGG or MetaCyc, so a group may be only a fragment of its pathway.
The model names genes by KEGG entries, such as ssob:DK181_02715. These are probably homologs, not this organism's own genes.

1. N-Succinyl-LL-2,6-diaminoheptanedioate amidohydrolase, EC 3.5.1.18
   N-Succinyl-L-2,6-diaminopimelate + H2O <-> Succinate + LL-2,6-Diaminopimelate  (cytosol)
   Genes: ssob:DK181_02715 or haq:DU484_12625 or cii:CIMIT_04540 or acia:SE86_04935

2. DAPE, EC 5.1.1.7
   LL-2,6-Diaminopimelate <-> meso-2,6-Diaminopimelate  (cytosol)
   Genes: csan:E3227_08440

3. DAP-decarboxylase, EC 4.1.1.20
   meso-2,6-Diaminopimelate + H+ -> L-Lysine + CO2  (cytosol)
   Genes: cmq:B840_05470 or cii:CIMIT_04895 or barn:D1092_01045

4. Udp-N-Acetylmuramoyl-L-Alanyl-D-Glutamate:(L)-Meso-2,6-Diaminoheptanedioate Gamma-Ligase (Adp-Forming), EC 6.3.2.13
   UDP-N-acetylmuramoyl-L-alanyl-D-glutamate + ATP + meso-2,6-Diaminopimelate -> UDP-N-acetylmuramoyl-L-alanyl-D-gamma-glutamyl-meso-2-6-diaminopimelate + ADP + Phosphate + H+  (cytosol)
   Genes: cgv:CGLAU_08415

5. UDP-N-acetylmuramoyl-L-alanyl-D-glutamyl-meso-2,6-diaminopimeloyl-D-alanyl-D-alanine synthetase, EC 6.3.2.10, 6.3.2.15
   Ala-Ala + UDP-N-acetylmuramoyl-L-alanyl-D-gamma-glutamyl-meso-2-6-diaminopimelate + ATP <-> UDP-N-acetylmuramoyl-L-alanyl-D-glutamyl-6-carboxy-L-lysyl-D-alanyl- D-alanine + ADP + Phosphate + H+  (cytosol)
   Genes: halk:CUU95_12670 or slac:SKTS_14590 or upv:EJN92_15375 or hmo:HM1_1592 or cuv:CUREI_07925

6. 2-Aminoadipic Aminotransferase, EC 2.6.1.39
   L-2-Aminoadipate + 2-Oxoglutarate <-> L-Glutamate + 2-Oxoadipate  (cytosol)
   Genes: sti:Sthe_2225 or svu:B1H20_11465

7. N-Succinyl-L-2,6-Diaminoheptanedioate:2-Oxoglutarate Amino-Transferase, EC 2.6.1.17
   2-Oxoglutarate + N-Succinyl-L-2,6-diaminopimelate <-> L-Glutamate + N-Succinyl-L-2-amino-6-oxopimelate  (cytosol)
   Genes: chn:A605_06860

8. Succinyl-Coa:2,3,4,5-Tetrahydropyridine-2,6-Dicarboxylate N-Succinyltransferase, EC 2.3.1.117
   tetrahydrodipicolinate + H2O + Succinyl-CoA <-> N-Succinyl-L-2-amino-6-oxopimelate + CoA  (cytosol)
   Genes: cii:CIMIT_04535 or cii:CIMIT_04520

9. (S)-2,3,4,5-tetrahydropyridine-2,6-dicarboxylate:NAD(P)+ oxidoreductase, EC 1.3.1.26
   NAD + tetrahydrodipicolinate <-> Dihydrodipicolinate + NADH + H+  (cytosol)
   Genes: cdo:CDOO_08645

10. (S)-2,3,4,5-tetrahydropyridine-2,6-dicarboxylate:NAD(P)+ oxidoreductase, EC 1.3.1.26
   NADP + tetrahydrodipicolinate <-> NADPH + H+ + Dihydrodipicolinate  (cytosol)
   Genes: cdo:CDOO_08645

Subsystem: Lysine biosynthesis